cardiolipin biosynthesis I in an organism or community that the file does not name
Subsystem of ecoli (jotech/gapseq), a genome-scale metabolic model of an organism or community that the file does not name. It holds 34 reactions and 6 genes.

reaction | equation | compartment | EC | gene rule | PMID
rxn06045_c0: CDPdiacylglycerol:sn-glycerol-3-phosphate 3-phosphatidyltransferase | Glycerol-3-phosphate + CDP-diacylglycerol ⇌ CMP + Phosphatidylglycerophosphate | cytosol | 2.7.8.5 | NP_416422.1 | -
rxn06080_c0: Phosphatidylglycerophosphate phosphohydrolase | H2O + Phosphatidylglycerophosphate → Phosphate + H+ + Phosphatidylglycerol | cytosol | 3.1.3.27 | NP_414952.1 or NP_415794.1 or NP_417055.4 | -
rxn07267_c0: cardiolipin synthase | 2 Phosphatidylglycerol ⇌ Glycerol + Cardiolipin | cytosol | 2.7.8.41 | NP_415310.1 or NP_415765.1 | -
rxn10107_c0: Phosphatidylglycerol phosphate phosphatase (Ecoli) | H2O + Phosphatidylglycerophosphate → Phosphate + H+ + Phospatidylglycerol (Ecoli) | cytosol | 3.1.3.27 | NP_414952.1 or NP_415794.1 or NP_417055.4 | -
rxn09108_c0: Phosphatidylglycerol synthase (n-C12:0) | Glycerol-3-phosphate + CDP-1,2-didodecanoylglycerol → CMP + Phosphatidylglycerophosphate didodecanoyl | cytosol | 2.7.8.5 | NP_416422.1 | -
rxn09101_c0: phosphatidylglycerol phosphate phosphatase (n-C14:0) | H2O + Phosphatidylglycerophosphate didodecanoyl → Phosphate + H+ + Phosphatidylglycerol didodecanoyl | cytosol | 3.1.3.27 | NP_414952.1 or NP_415794.1 or NP_417055.4 | -
rxn09109_c0: Phosphatidylglycerol synthase (n-C14:0) | Glycerol-3-phosphate + CDP-1,2-ditetradecanoylglycerol → CMP + Phosphatidylglycerophosphate ditetradecanoyl | cytosol | 2.7.8.5 | NP_416422.1 | -
rxn09102_c0: phosphatidylglycerol phosphate phosphatase (n-C14:0) | H2O + Phosphatidylglycerophosphate ditetradecanoyl → Phosphate + H+ + Phosphatidylglycerol ditetradecanoyl | cytosol | 3.1.3.27 | NP_414952.1 or NP_415794.1 or NP_417055.4 | -
rxn09110_c0: Phosphatidylglycerol synthase (n-C14:1) | Glycerol-3-phosphate + CDP-1,2-ditetradec-7-enoylglycerol → CMP + Phosphatidylglycerophosphate ditetradec-7-enoyl | cytosol | 2.7.8.5 | NP_416422.1 | -
rxn09103_c0: phosphatidylglycerol phosphate phosphatase (n-C14:1) | H2O + Phosphatidylglycerophosphate ditetradec-7-enoyl → Phosphate + H+ + Phosphatidylglycerol ditetradec-7-enoyl | cytosol | 3.1.3.27 | NP_414952.1 or NP_415794.1 or NP_417055.4 | -
rxn09111_c0: Phosphatidylglycerol synthase (n-C16:0) | Glycerol-3-phosphate + CDP-1,2-dihexadecanoylglycerol → CMP + Phosphatidylglycerophosphate dihexadecanoyl | cytosol | 2.7.8.5 | NP_416422.1 | -
rxn09104_c0: phosphatidylglycerol phosphate phosphatase (n-C16:0) | H2O + Phosphatidylglycerophosphate dihexadecanoyl → Phosphate + H+ + Phosphatidylglycerol dihexadecanoyl | cytosol | 3.1.3.27 | NP_414952.1 or NP_415794.1 or NP_417055.4 | -
rxn09112_c0: Phosphatidylglycerol synthase (n-C16:1) | Glycerol-3-phosphate + CDP-1,2-dihexadec-9-enoylglycerol → CMP + Phosphatidylglycerophosphate dihexadec-9-enoyl | cytosol | 2.7.8.5 | NP_416422.1 | -
rxn09105_c0: phosphatidylglycerol phosphate phosphatase (n-C16:1) | H2O + Phosphatidylglycerophosphate dihexadec-9-enoyl → Phosphate + H+ + Phosphatidylglycerol dihexadec-9-enoyl | cytosol | 3.1.3.27 | NP_414952.1 or NP_415794.1 or NP_417055.4 | -
rxn09113_c0: Phosphatidylglycerol synthase (n-C18:0) | Glycerol-3-phosphate + CDP-1,2-dioctadecanoylglycerol → CMP + Phosphatidylglycerophosphate dioctadecanoyl | cytosol | 2.7.8.5 | NP_416422.1 | -
rxn09106_c0: phosphatidylglycerol phosphate phosphatase (n-C18:0) | H2O + Phosphatidylglycerophosphate dioctadecanoyl → Phosphate + H+ + Phosphatidylglycerol dioctadecanoyl | cytosol | 3.1.3.27 | NP_414952.1 or NP_415794.1 or NP_417055.4 | -
rxn09114_c0: Phosphatidylglycerol synthase (n-C18:1) | Glycerol-3-phosphate + CDP-1,2-dioctadec-11-enoylglycerol → CMP + Phosphatidylglycerophosphate dioctadec-11-enoyl | cytosol | 2.7.8.5 | NP_416422.1 | -
rxn09107_c0: phosphatidylglycerol phosphate phosphatase (n-C18:1) | H2O + Phosphatidylglycerophosphate dioctadec-11-enoyl → Phosphate + H+ + Phosphatidylglycerol dioctadec-11-enoyl | cytosol | 3.1.3.27 | NP_414952.1 or NP_415794.1 or NP_417055.4 | -
rxn10259_c0: isoheptadecanoyl-CDPdiacylglycerol:sn-glycerol-3-phosphate 3-phosphatidyltransferase | Glycerol-3-phosphate + CDP-1,2-diisoheptadecanoylglycerol ⇌ CMP + Diisoheptadecanoylphosphatidylglycerophosphate | cytosol | 2.7.8.5 | NP_416422.1 | -
rxn10265_c0: isoheptadecanoyl-Phosphatidylglycerophosphate phosphohydrolase | H2O + Diisoheptadecanoylphosphatidylglycerophosphate → Phosphate + H+ + Diisoheptadecanoylphosphatidylglycerol | cytosol | 3.1.3.27 | NP_414952.1 or NP_415794.1 or NP_417055.4 | -
rxn10260_c0: anteisoheptadecanoyl-CDPdiacylglycerol:sn-glycerol-3-phosphate 3-phosphatidyltransferase | Glycerol-3-phosphate + CDP-1,2-dianteisoheptadecanoylglycerol ⇌ CMP + Dianteisoheptadecanoylphosphatidylglycerophosphate | cytosol | 2.7.8.5 | NP_416422.1 | -
rxn10266_c0: anteisoheptadecanoyl-Phosphatidylglycerophosphate phosphohydrolase | H2O + Dianteisoheptadecanoylphosphatidylglycerophosphate → Phosphate + H+ + Dianteisoheptadecanoylphosphatidylglycerol | cytosol | 3.1.3.27 | NP_414952.1 or NP_415794.1 or NP_417055.4 | -
rxn10261_c0: isotetradecanoyl-CDPdiacylglycerol:sn-glycerol-3-phosphate 3-phosphatidyltransferase | Glycerol-3-phosphate + CDP-1,2-diisotetradecanoylglycerol ⇌ CMP + Diisotetradecanoylphosphatidylglycerophosphate | cytosol | 2.7.8.5 | NP_416422.1 | -
rxn10267_c0: isotetradecanoyl-Phosphatidylglycerophosphate phosphohydrolase | H2O + Diisotetradecanoylphosphatidylglycerophosphate → Phosphate + H+ + Diisotetradecanoylphosphatidylglycerol | cytosol | 3.1.3.27 | NP_414952.1 or NP_415794.1 or NP_417055.4 | -
rxn10262_c0: isopentadecanoyl-CDPdiacylglycerol:sn-glycerol-3-phosphate 3-phosphatidyltransferase | Glycerol-3-phosphate + CDP-1,2-diisopentadecanoylglycerol ⇌ CMP + Diisopentadecanoylphosphatidylglycerophosphate | cytosol | 2.7.8.5 | NP_416422.1 | -
rxn10268_c0: isopentadecanoyl-Phosphatidylglycerophosphate phosphohydrolase | H2O + Diisopentadecanoylphosphatidylglycerophosphate → Phosphate + H+ + Diisopentadecanoylphosphatidylglycerol | cytosol | 3.1.3.27 | NP_414952.1 or NP_415794.1 or NP_417055.4 | -
rxn10263_c0: anteisopentadecanoyl-CDPdiacylglycerol:sn-glycerol-3-phosphate 3-phosphatidyltransferase | Glycerol-3-phosphate + CDP-1,2-dianteisopentadecanoylglycerol ⇌ CMP + Dianteisopentadecanoylphosphatidylglycerophosphate | cytosol | 2.7.8.5 | NP_416422.1 | -
rxn10269_c0: anteisopentadecanoyl-Phosphatidylglycerophosphate phosphohydrolase | H2O + Dianteisopentadecanoylphosphatidylglycerophosphate → Phosphate + H+ + Dianteisopentadecanoylphosphatidylglycerol | cytosol | 3.1.3.27 | NP_414952.1 or NP_415794.1 or NP_417055.4 | -
rxn10264_c0: isohexadecanoyl-CDPdiacylglycerol:sn-glycerol-3-phosphate 3-phosphatidyltransferase | Glycerol-3-phosphate + CDP-1,2-diisohexadecanoylglycerol ⇌ CMP + Diisohexadecanoylphosphatidylglycerophosphate | cytosol | 2.7.8.5 | NP_416422.1 | -
rxn10270_c0: isohexadecanoyl-Phosphatidylglycerophosphate phosphohydrolase | H2O + Diisohexadecanoylphosphatidylglycerophosphate → Phosphate + H+ + Diisohexadecanoylphosphatidylglycerol | cytosol | 3.1.3.27 | NP_414952.1 or NP_415794.1 or NP_417055.4 | -
rxn20527_c0: PGP phosphatase | H2O + phosphatidylglycerolphosphate (1-oleoyl, 2-palmitoyl) → Phosphate + (2S)-2,3-dihydroxypropyl (2R)-2-(hexadecanoyloxy)-3-[(9Z)-octadec-9-enoyloxy]propyl phosphate | cytosol | 3.1.3.27 | NP_414952.1 or NP_415794.1 or NP_417055.4 | -
rxn36936_c0: phosphatidylglycerol phosphatase | H2O + phosphatidylglycerolphosphate (1,2-di-stearoyl) → Phosphate + phosphatidylglycerol (dioctadecanoyl, n-C18:0) | cytosol | 3.1.3.27 | NP_414952.1 or NP_415794.1 or NP_417055.4 | -
rxn36937_c0: phosphatidylglycerol phosphatase | H2O + 1,2-dipalmitoyl-phosphatidylglycerol-phosphate → Phosphate + (2R)-2,3-bis(hexadecanoyloxy)propyl (2S)-2,3-dihydroxypropyl phosphate | cytosol | 3.1.3.27 | NP_414952.1 or NP_415794.1 or NP_417055.4 | -
rxn36938_c0: phosphatidylglycerol phosphatase | H2O + Phosphatidylglycerophosphate (dihexadec-9-enoyl, n-C16:1) → Phosphate + phosphatidylglycerol (dihexadec-9-enoyl, n-C16:1) | cytosol | 3.1.3.27 | NP_414952.1 or NP_415794.1 or NP_417055.4 | -